Entner-Doudoroff pathway I in Pseudomonas mandelii
Subsystem of Pseudomonas_mandelii (AuReMe/HoloInteract), a genome-scale metabolic model of Pseudomonas mandelii. It holds 6 reactions and 10 genes.

1. phosphopyruvate hydratase
   2-phospho-D-glycerate ⇌ phosphoenolpyruvate + H2O  (cytosol)
   Genes: K3369_RS06945

2. pyruvate kinase
   H+ + phosphoenolpyruvate + ADP → pyruvate + ATP  (cytosol)
   Genes: (K3369_RS22980) or (K3369_RS24750)

3. glyceraldehyde-3-phosphate dehydrogenase
   D-glyceraldehyde 3-phosphate + phosphate + NAD+ ⇌ H+ + 3-phospho-D-glyceroyl phosphate + NADH  (cytosol)
   Genes: (K3369_RS21385) or (K3369_RS24385)

4. phosphoglycerate kinase
   3-phospho-D-glycerate + ATP ⇌ 3-phospho-D-glyceroyl phosphate + ADP  (cytosol)
   Genes: (K3369_RS08500) or (K3369_RS29150)

5. glucose-6-phosphate dehydrogenase
   D-glucopyranose 6-phosphate + NADP+ → 6-phospho D-glucono-1,5-lactone + NADPH + H+  (cytosol)
   Genes: (K3369_RS24320) or (K3369_RS16145)

6. 6-phosphogluconolactonase
   6-phospho D-glucono-1,5-lactone + H2O → H+ + D-gluconate 6-phosphate  (cytosol)
   Genes: K3369_RS24315

Genes: K3369_RS06945, K3369_RS24315, K3369_RS21385, K3369_RS24385, K3369_RS24320, K3369_RS16145, K3369_RS22980, K3369_RS24750, K3369_RS08500, K3369_RS29150